miBC2022_Adlercreutzia_agrestimuris_DSM109821-draft (thh32/MiMiC2): formate assimilation into 5,10-methylenetetrahydrofolate
Organism: an organism or community that the file does not name
3 reactions and 2 genes.

1. Formate:tetrahydrofolate ligase (ADP-forming), EC 6.3.4.3
   ATP + Formate + Tetrahydrofolate => ADP + Phosphate + 10-Formyltetrahydrofolate  (cytosol)
   Genes: NODE_1_length_816679_cov_539.332728_244352_242688

2. 5,10-Methenyltetrahydrofolate 5-hydrolase(decyclizing), EC 3.5.4.9
   H2O + 5-10-Methenyltetrahydrofolate <=> H+ + 10-Formyltetrahydrofolate  (cytosol)
   Genes: NODE_1_length_816679_cov_539.332728_241972_241127

3. 5,10-methylenetetrahydrofolate:NADP+ oxidoreductase, EC 1.5.1.5
   NADP + 5-10-Methylenetetrahydrofolate <=> NADPH + 5-10-Methenyltetrahydrofolate  (cytosol)
   Genes: NODE_1_length_816679_cov_539.332728_241972_241127